incomplete reductive TCA cycle in an organism or community that the file does not name
Subsystem of agita_genomic (mishakula-group/Dechloromonas_agitata_GSM), a genome-scale metabolic model of an organism or community that the file does not name. It holds 11 reactions and 7 genes.

1. (S)-malate:NAD+ oxidoreductase (MDH), EC 1.1.1.37
   NAD-c0 + L-Malate-c0 ⇌ H+-c0 + NADH-c0 + Oxaloacetate-c0  (cytosol)
   Genes: NZ_KI912532_1_2234819_2233836
   KEGG R00342; MetaNetX MNXR101439

2. Itaconate:CoA ligase (ADP-forming) (ITCOALm), EC 6.2.1.5
   H+-c0 + ATP-c0 + CoA-c0 + Itaconate-c0 ⇌ Phosphate-c0 + ADP-c0 + Itaconyl-CoA-c0  (cytosol)
   Genes: NZ_KI912532_1_1792599_1793756 and NZ_KI912532_1_1793771_1794661
   KEGG R02404; MetaNetX MNXR100884

3. Succinate:CoA ligase (ADP-forming) (SUCLm), EC 6.2.1.5
   ATP-c0 + CoA-c0 + Succinate-c0 ⇌ Phosphate-c0 + ADP-c0 + Succinyl-CoA-c0  (cytosol)
   Genes: NZ_KI912532_1_1792599_1793756 and NZ_KI912532_1_1793771_1794661
   KEGG R00405; MetaNetX MNXR104635

4. 2-oxoglutarate synthase (rxn31312_c0), EC 1.2.7.3, 1.2.7.9
   H+-c0 + CO2-c0 + Succinyl-CoA-c0 + 2 Reducedferredoxin-c0 ⇌ 2-Oxoglutarate-c0 + CoA-c0 + 2 Oxidizedferredoxin-c0  (cytosol)

5. pyruvate ferredoxin oxidoreductase (rxn05938_c0), EC 1.2.7.1
   H+-c0 + CO2-c0 + Acetyl-CoA-c0 + 2 Reducedferredoxin-c0 ⇌ Pyruvate-c0 + CoA-c0 + 2 Oxidizedferredoxin-c0  (cytosol)

6. (S)-malate hydro-lyase (fumarate-forming) (FUM), EC 4.2.1.2
   L-Malate-c0 ⇌ H2O-c0 + Fumarate-c0  (cytosol)
   KEGG R01082; MetaNetX MNXR99705

7. fumarate reductase (rxn08527_c0), EC 1.3.5.1
   Fumarate-c0 + Menaquinol 8-c0 → Succinate-c0 + Menaquinone 8-c0  (cytosol)
   Genes: NZ_KI912532_1_2236645_2238426 or NZ_KI912532_1_2238457_2239143 or NZ_KI912532_1_3283462_3284115 or NZ_KI912532_1_3284198_3286096

8. fumarate reductase complex (i.e. FRD, involved in anaerobic respiration, repressed in aerobic respiration) (rxn09272_c0), EC 1.3.5.1
   Succinate-c0 + Ubiquinone-8-c0 → Fumarate-c0 + Ubiquinol-8-c0  (cytosol)
   Genes: NZ_KI912532_1_2236645_2238426 or NZ_KI912532_1_2238457_2239143 or NZ_KI912532_1_3283462_3284115 or NZ_KI912532_1_3284198_3286096

9. fumarate reductase (rxn08528_c0), EC 1.3.5.1
   Fumarate-c0 + 2-Demethylmenaquinol 8-c0 → Succinate-c0 + 2-Demethylmenaquinone 8-c0  (cytosol)
   Genes: NZ_KI912532_1_2236645_2238426 or NZ_KI912532_1_2238457_2239143 or NZ_KI912532_1_3283462_3284115 or NZ_KI912532_1_3284198_3286096

10. succinate dehydrogenase (menaquinol 7:0 proton) (rxn13706_c0), EC 1.3.5.1
   Fumarate-c0 [cytosol] + mql7 [extracellular] ⇌ Succinate-c0 [cytosol] + Menaquinone 7-e0 [extracellular]
   Genes: NZ_KI912532_1_2236645_2238426 or NZ_KI912532_1_2238457_2239143 or NZ_KI912532_1_3283462_3284115 or NZ_KI912532_1_3284198_3286096

11. succinate dehydrogenase (methylmenaquinol 7: 0proton) (rxn13707_c0), EC 1.3.5.1
   Fumarate-c0 [cytosol] + methymenaquinol 7 [extracellular] → Succinate-c0 [cytosol] + methylmenaquinone 7 [extracellular]
   Genes: NZ_KI912532_1_2236645_2238426 or NZ_KI912532_1_2238457_2239143 or NZ_KI912532_1_3283462_3284115 or NZ_KI912532_1_3284198_3286096